Cardiolipin Biosynthesis CL(20:5(5Z,8Z,11Z,14Z,17Z)/22:5(7Z,10Z,13Z,16Z,19Z)/22:5(4Z,7Z,10Z,13Z,16Z)/22:6(4Z,7Z,10Z,13Z,16Z,19Z)) (SMP0341971)

Organism: Mus musculus
Category: Metabolite Pathway / Metabolic

Description:
Cardiolipin (CL) is an important component of the inner mitochondrial membrane where it constitutes about 20% of the total lipid composition. It is essential for the optimal function of numerous enzymes that are involved in mitochondrial energy metabolism (Wikipedia). Cardiolipin biosynthesis occurs mainly in the mitochondria, but there also exists an alternative synthesis route for CDP-diacylglycerol that takes place in the endoplasmic reticulum. This second route may supplement this pathway. All membrane-localized enzymes are coloured dark green in the image. First, dihydroxyacetone phosphate (or glycerone phosphate) from glycolysis is used by the cytosolic enzyme glycerol-3-phosphate dehydrogenase [NAD(+)] to synthesize sn-glycerol 3-phosphate. Second, the mitochondrial outer membrane enzyme glycerol-3-phosphate acyltransferase esterifies an acyl-group to the sn-1 position of sn-glycerol 3-phosphate to form 1-acyl-sn-glycerol 3-phosphate (lysophosphatidic acid or LPA). Third, the enzyme 1-acyl-sn-glycerol-3-phosphate acyltransferase converts LPA into phosphatidic acid (PA or 1,2-diacyl-sn-glycerol 3-phosphate) by esterifying an acyl-group to the sn-2 position of the glycerol backbone. PA is then transferred to the inner mitochondrial membrane to continue cardiolipin synthesis. Fourth, magnesium-dependent phosphatidate cytidylyltransferase catalyzes the conversion of PA into CDP-diacylglycerol. Fifth, CDP-diacylglycerol--glycerol-3-phosphate 3-phosphatidyltransferase synthesizes phosphatidylglycerophosphate (PGP). Sixth, phosphatidylglycerophosphatase and protein-tyrosine phosphatase dephosphorylates PGP to form phosphatidylglycerol (PG). Last, cardiolipin synthase catalyzes the synthesis of cardiolipin by transferring a phosphatidyl group from a second CDP-diacylglycerol to PG. It requires a divalent metal cation cofactor.

References:
PMID 3027100, PMID 3755721, PMID 3015943, PMID 1721057, PMID 16682971, PMID 16141072